AGORA2 Cutibacterium acnes J165: Ubiquinone and other terpenoid-quinone biosynthesis
Organism: Cutibacterium acnes J165
20 reactions and 9 genes.

- 2-Demethylmenaquinol 8 + S-Adenosyl-L-methionine → S-Adenosyl-L-homocysteine + proton + Menaquinol 8 in the cytosol. S-adenosylmethione:2-demthylmenaquinole methyltransferase (menaquinone 8) (EC 2.1.1.163), no gene assigned.
- 2-Demethylmenaquinone 8 + S-Adenosyl-L-methionine ⇌ S-Adenosyl-L-homocysteine + proton + Menaquinone 8 in the cytosol. S-adenosylmethione:2-demthylmenaquinone methyltransferase (menaquinone 8), encoded by 679195.3.416.peg.
- chorismate → 4-hydroxybenzoate + Pyruvate in the cytosol. Chorismate pyruvate lyase (EC 4.1.3.40), no gene assigned.
- 4-hydroxybenzoate + all-trans-Octaprenyl diphosphate → 3-Octaprenyl-4-hydroxybenzoate + Diphosphate in the cytosol. Hydroxybenzoate octaprenyltransferase (EC 2.5.1.39), no gene assigned.
- 3-Octaprenyl-4-hydroxybenzoate + proton → 2-Octaprenylphenol + Carbon dioxide in the cytosol. Octaprenyl-hydroxybenzoate decarboxylase (EC 4.1.1.-), no gene assigned.
- 2-Octaprenylphenol + 2 ATP + 3 Water + Nicotinamide adenine dinucleotide → 2-Octaprenyl-6-hydroxyphenol + 2 ADP + 3 proton + Nicotinamide adenine dinucleotide - reduced + 2 hydrogenphosphate in the cytosol. 2-Octaprenylphenol hydroxylase (anaerobic), no gene assigned.
- 2-Octaprenyl-6-hydroxyphenol + S-Adenosyl-L-methionine → 2-Octaprenyl-6-methoxyphenol + S-Adenosyl-L-homocysteine + proton in the cytosol. 2-octaprenyl-6-hydroxyphenol methylase (EC 2.1.1.222, 2.1.1.64), no gene assigned.
- 2-Octaprenyl-6-methoxyphenol + 2 ATP + 3 Water + Nicotinamide adenine dinucleotide → 2-Octaprenyl-6-methoxy-1,4-benzoquinol + 2 ADP + 3 proton + Nicotinamide adenine dinucleotide - reduced + 2 hydrogenphosphate in the cytosol. 2-octaprenyl-6-methoxyphenol hydroxylase (anaerobic) (EC 1.14.13.-), no gene assigned.
- 2-Octaprenyl-6-methoxy-1,4-benzoquinol + S-Adenosyl-L-methionine → 2-Octaprenyl-3-methyl-6-methoxy- 1,4-benzoquinol + S-Adenosyl-L-homocysteine + proton in the cytosol. 2-Octaprenyl-6-methoxy-benzoquinol methylase (EC 2.1.1.201), no gene assigned.
- 2-Octaprenyl-3-methyl-6-methoxy- 1,4-benzoquinol + 2 ATP + 3 Water + Nicotinamide adenine dinucleotide → 2-Octaprenyl-3-methyl-5-hydroxy-6-methoxy-1,4-benzoquinol + 2 ADP + 3 proton + Nicotinamide adenine dinucleotide - reduced + 2 hydrogenphosphate in the cytosol. 2-Octaprenyl-3-methyl-6-methoxy-1,4-benzoquinol hydroxylase (anaerobic) (EC 1.14.13.-), no gene assigned.
- 2-Octaprenyl-3-methyl-5-hydroxy-6-methoxy-1,4-benzoquinol + S-Adenosyl-L-methionine → S-Adenosyl-L-homocysteine + proton + Ubiquinol-8 in the cytosol. 3-Dimethylubiquinonol 3-methyltransferase (EC 2.1.1.64), no gene assigned.
- chorismate ⇌ Isochorismate in the cytosol. isochorismate synthase (EC 5.4.99.6), encoded by 679195.3.558.peg.
- 2-Oxoglutarate + proton + Isochorismate → 2-Succinyl-5-enolpyruvyl-6-hydroxy-3-cyclohexene-1-carboxylate + Carbon dioxide in the cytosol. 2-succinyl-5-enolpyruvyl-6-hydroxy-3-cyclohexene-1-carboxylic-acid synthase (EC 2.2.1.9), encoded by 679195.3.557.peg.
- 2-Succinyl-5-enolpyruvyl-6-hydroxy-3-cyclohexene-1-carboxylate → 2-Succinyl-6-hydroxy-2,4-cyclohexadiene-1-carboxylate + Pyruvate in the cytosol. 2-succinyl-6-hydroxy-2,4-cyclohexadiene-1-carboxylate synthase (EC 4.2.99.20), no gene assigned.
- 2-Succinyl-6-hydroxy-2,4-cyclohexadiene-1-carboxylate → Water + o-Succinylbenzoate in the cytosol. O-succinylbenzoate-CoA synthase (EC 4.2.1.-), encoded by 679195.3.556.peg.
- ATP + Coenzyme A + o-Succinylbenzoate → AMP + Diphosphate + O-Succinylbenzoyl-CoA in the cytosol. o-succinylbenzoate-CoA ligase (EC 6.2.1.26), encoded by 679195.3.561.peg.
- proton + O-Succinylbenzoyl-CoA → 1,4-Dihydroxy-2-naphthoyl-CoA + Water in the cytosol. 1,4-dihydroxy-2-naphthoyl-CoA synthase, encoded by HMPREF9207_RS08250.
- 1,4-Dihydroxy-2-naphthoyl-CoA + Water → Coenzyme A + 1,4-Dihydroxy-2-naphthoate + proton in the cytosol. 1,4-dihydroxy-2-naphthoyl-CoA hydrolase, encoded by 679195.3.358.peg.
- 1,4-Dihydroxy-2-naphthoate + all-trans-Octaprenyl diphosphate → 2-Demethylmenaquinone 8 + Carbon dioxide + proton + Diphosphate in the cytosol. 1,4-dihydroxy-2-naphthoate octaprenyltransferase, encoded by 679195.3.424.peg.
- O-Succinylbenzoyl-CoA → Coenzyme A + 1,4-Dihydroxy-2-naphthoate in the cytosol. naphthoate synthase (EC 4.1.3.36), encoded by 679195.3.562.peg.

Genes: 679195.3.416.peg, 679195.3.424.peg, HMPREF9207_RS08250, 679195.3.558.peg, 679195.3.358.peg, 679195.3.562.peg, 679195.3.557.peg, 679195.3.561.peg, 679195.3.556.peg